Biotin metabolism in Xylella fastidiosa (strain GB514)
Subsystem of Path2Models BMID000000142089, a genome-scale metabolic model of Xylella fastidiosa (strain GB514). It holds 15 reactions and 12 genes.
The model assigns no subsystems; reactions are grouped by the KEGG pathway of their KEGG reaction, so a group may be only a fragment of its pathway. Arrows are two-way because the pipeline did not curate directions.

1. Biotinyl-5'-AMP:apo-[carboxylase] ligase (AMP-forming) (MNXR48741_i), EC 6.3.4.10, 6.3.4.11, 6.3.4.15, 6.3.4.9
   H(+) + AMP + Holo-[carboxylase] ⇌ biotinyl-5'-AMP + Apo-[carboxylase]  (intracellular)
   Genes: XFLM_11125
   KEGG R05145

2. biotin:CoA ligase (AMP-forming) (MNXR934_i), EC 6.2.1.11, 6.3.4.10, 6.3.4.11, 6.3.4.15, 6.3.4.9
   H(+) + ATP + biotin ⇌ diphosphate(3-) + biotinyl-5'-AMP  (intracellular)
   Genes: XFLM_11125
   KEGG R01074

3. 7,8-Diaminononanoate:carbon-dioxide cyclo-ligase (MNXR1455_i), EC 6.3.3.3
   3 H(+) + dethiobiotin(1-) + ADP + phosphate ⇌ 7,8-diaminononanoate cation + CO(2) + ATP  (intracellular)
   Genes: XFLM_01675
   KEGG R03182

4. 6-Carboxyhexanoyl-CoA:L-alanine C-carboxyhexanoyltransferase (decarboxylating) (MNXR733_i), EC 2.3.1.47
   H(+) + L-alanine zwitterion + pimeloyl-CoA(5-) ⇌ 8-amino-7-oxononanoic acid zwitterion + CoA + CO(2)  (intracellular)
   Genes: XFLM_08505
   KEGG R03210

5. S-Adenosyl-L-methionine:8-amino-7-oxononanoate aminotransferase (MNXR700_i), EC 2.6.1.62
   8-amino-7-oxononanoic acid zwitterion + S-adenosyl-L-methionine ⇌ 7,8-diaminononanoate cation + S-adenosyl-4-methylthio-2-oxobutanoate  (intracellular)
   Genes: XFLM_06065
   KEGG R03231

6. RXN-11484.c (MNXR61376_i), EC 2.3.1.47
   8-amino-7-oxononanoic acid zwitterion + CO(2) + holo-[acyl-carrier protein] ⇌ Pimelyl-[acyl-carrier protein] + L-alanine zwitterion  (intracellular)
   Genes: XFLM_08505
   KEGG R10124

7. pimelyl-[acyl-carrier protein] methyl ester hydrolase (MNXR9407_i), EC 3.1.1.85
   Pimelyl-[acyl-carrier protein] + methanol ⇌ Pimelyl-[acyl-carrier protein] methyl ester + H2O  (intracellular)
   Genes: XFLM_08500
   KEGG R09725

8. glutaryl-[acp]-methyl-ester:malonyl-[acyl-carrier protein] C-acyltransferase (decarboxylating) (MNXR61371_i), EC 2.3.1.179, 2.3.1.41
   CO(2) + holo-[acyl-carrier protein] + 3-Ketopimeloyl-[acp] methyl ester ⇌ carboxyacetyl-[acyl-carrier protein] + Glutaryl-[acp] methyl ester  (intracellular)
   Genes: XFLM_11500 or XFLM_01705
   KEGG R10119

9. S-adenosyl-L-methionine:malonyl-CoA O-methyltransferase (MNXR61181_i), EC 2.1.1.197
   H(+) + S-adenosyl-L-homocysteine + Malonyl-[acp] methyl ester ⇌ S-adenosyl-L-methionine + carboxyacetyl-[acyl-carrier protein]  (intracellular)
   Genes: XFLM_09520
   KEGG R09543

10. dethiobiotin:sulfur sulfurtransferase (MNXR59220_i), EC 2.8.1.6
   2 H(+) + dethiobiotin(1-) + 2 S-adenosyl-L-methionine + 2 e(-) + a sulfur acceptor ⇌ biotin + 2 5'-deoxyadenosine + 2 L-methionine zwitterion  (intracellular)
   Genes: XFLM_05475
   KEGG R01078

11. malonyl-[acyl-carrier protein]-methyl-ester:malonyl-[acyl-carrier protein] C-acyltransferase (MNXR61367_i), EC 2.3.1.179, 2.3.1.41
   CO(2) + holo-[acyl-carrier protein] + 3-Ketoglutaryl-[acp] methyl ester ⇌ carboxyacetyl-[acyl-carrier protein] + Malonyl-[acp] methyl ester  (intracellular)
   Genes: XFLM_11500 or XFLM_01705
   KEGG R10115

12. 3-hydroxyglutaryl-[acp]-methyl-ester:NADP+ oxidoreductase (MNXR61368_i), EC 1.1.1.100
   H(+) + NADPH + 3-Ketoglutaryl-[acp] methyl ester ⇌ NADP(+) + 3-Hydroxyglutaryl-[acp] methyl ester  (intracellular)
   Genes: XFLM_01715 or XFLM_05985
   KEGG R10116

13. 3-hydroxyglutaryl-[acp]-methyl-ester hydro-lyase (MNXR61369_i), EC 4.2.1.59
   H2O + Enoylglutaryl-[acp] methyl ester ⇌ 3-Hydroxyglutaryl-[acp] methyl ester  (intracellular)
   Genes: XFLM_07015
   KEGG R10117

14. 3-hydroxypimeloyl-[acp]-methyl-ester:NADP+ oxidoreductase (MNXR61372_i), EC 1.1.1.100
   H(+) + NADPH + 3-Ketopimeloyl-[acp] methyl ester ⇌ NADP(+) + 3-Hydroxypimeloyl-[acp] methyl ester  (intracellular)
   Genes: XFLM_01715 or XFLM_05985
   KEGG R10120

15. 3-hydroxypimeloyl-[acp]-methyl-ester hydro-lyase (MNXR61373_i), EC 4.2.1.59
   H2O + Enoylpimeloyl-[acp] methyl ester ⇌ 3-Hydroxypimeloyl-[acp] methyl ester  (intracellular)
   Genes: XFLM_07015
   KEGG R10121

Genes: XFLM_11125, XFLM_05475, XFLM_01675, XFLM_06065, XFLM_08505, XFLM_08500, XFLM_09520, XFLM_01715, XFLM_05985, XFLM_07015, XFLM_11500, XFLM_01705